One subsystem of SRR9222101.asm1 (Gibbons-Lab/2021_microbiome_course_data), a genome-scale metabolic model of an organism or community that the file does not name: 28 reactions and 21 genes.
The model file names no subsystems; reactions are grouped by the subsystem or pathway that their identifiers have in BiGG, VMH, KEGG or MetaCyc, so a group may be only a fragment of its pathway.

- 1,2-Dihydroxy-5-(methylthio)pent-1-en-3-one + O2 => 4-Methylthio-2-oxobutanoate + Formate + H+ in the cytosol. Acireductone dioxygenase (EC 1.13.11.54), no gene assigned. Rhea 24504, 24505; KEGG R07364; MetaNetX MNXR95227.
- 4-Methylthio-2-oxobutanoate + L-Glutamate <=> 2-Oxoglutarate + H+ + L-Methionine in the cytosol. Methionine transaminase (EC 2.6.1.5, 2.6.1.57), encoded by k141_76_87. Rhea 25796, 25797; KEGG R07396; MetaNetX MNXR95923.
- ATP + H2O + L-Methionine => S-Adenosyl-L-methionine + Phosphate + Diphosphate in the cytosol. Methionine adenosyltransferase (EC 2.5.1.6), encoded by k141_33_84 or k141_56_49. Rhea 21080, 21081; KEGG R00177; MetaNetX MNXR101407.
- S-Adenosyl-L-methionine + Cytosine <=> 5-Methylcytosine + S-Adenosyl-L-homocysteine + H+ in the cytosol. Cytosine 5 methyltransferase (EC 2.1.1.37), encoded by k141_71_29 or k141_71_48. MetaNetX MNXR97062.
- S-Adenosyl-L-homocysteine + H2O => Adenine + S-Ribosyl-L-homocysteine in the cytosol. S-adenosylhomocysteine nucleosidase (EC 3.2.2.9), encoded by k141_18_23 or k141_77_270. Rhea 17805, 17806; KEGG R00194; MetaNetX MNXR95625.
- S-Ribosyl-L-homocysteine => 4,5-dihydroxy-2,3-pentanedione + L-Homocysteine in the cytosol. S-ribosylhomocysteine cleavage enzyme (EC 4.4.1.21), encoded by k141_6_2. Rhea 17753, 17754; KEGG R01291; MetaNetX MNXR104026.
- 4,5-dihydroxy-2,3-pentanedione => (2R,4S)-2-methyl-2,4-dihydroxydihydrofuran-3-one in the cytosol. 4,5-dihydroxy-2,3-pentanedione cyclization (spontaneous), spontaneous (no gene). Rhea 35155, 35156; MetaNetX MNXR97442.
- H2O + (2R,4S)-2-methyl-2,4-dihydroxydihydrofuran-3-one => (2R,4S)-2-methyl-2,3,3,4-tetrahydroxytetrahydrofuran in the cytosol. (2R,4S)-2-methyl-2,3,3,4-tetrahydroxytetrahydrofuran synthesis (spontaneous), spontaneous (no gene). Rhea 35159, 35160; MetaNetX MNXR101756.
- S-Adenosyl-L-homocysteine + H2O <=> Adenosine + L-Homocysteine in the cytosol. Adenosylhomocysteinase (EC 3.3.1.1), encoded by k141_77_270. Rhea 21708, 21709; KEGG R00192; MetaNetX MNXR95492.
- L-Homocysteine + L-Serine => L-Cystathionine + H2O in the cytosol. Cystathionine beta synthase (EC 4.2.1.22), encoded by k141_32_45. Rhea 10112, 10113; KEGG R01290; MetaNetX MNXR97019.
- L-Cystathionine + H2O => 2-Oxobutanoate + L-Cysteine + Ammonium in the cytosol. Cystathionine g lyase (EC 4.4.1.1), encoded by k141_5_40 or k141_77_329. Rhea 14005, 14006; KEGG R01001; MetaNetX MNXR97012.
- O Acetyl L homoserine + L-Cysteine <=> Acetate + L-Cystathionine + H+ in the cytosol. Metb1 (rev) (EC 2.5.1.48), encoded by k141_5_40. Rhea 30931, 30932; KEGG R03217; MetaNetX MNXR95637.
- Acetate + H+ + L-Homocysteine + Sulfite + Oxidized thioredoxin => O Acetyl L homoserine + Reduced thioredoxin + Thiosulfate in the cytosol. HCYSS2, encoded by k141_77_329.
- O Acetyl L homoserine + Methanethiol => Acetate + H+ + L-Methionine in the cytosol. O acetylhomoserine  thiol  lyase (EC 2.5.1.49), encoded by k141_77_329 or (k141_32_45 and k141_77_329). Rhea 10048, 10049; KEGG R00651; MetaNetX MNXR95634.
- H2O + L-Methionine => 2-Oxobutanoate + Methanethiol + Ammonium in the cytosol. Methionine g lyase (EC 4.4.1.11), encoded by k141_77_329. Rhea 23800, 23801; KEGG R00654; MetaNetX MNXR101474.
- L-Homocysteine + 5 Methyltetrahydropteroyltri L glutamate C25H36N8O12 <=> Tetrahydropteroyltri L glutamate C24H34N8O12 + L-Methionine in the cytosol. MS_1, encoded by k141_76_8.
- O Acetyl L homoserine + Hydrogen sulfide => Acetate + H+ + L-Homocysteine in the cytosol. O acetylhomoserine  thiol  lyase (EC 2.5.1.49), encoded by k141_5_40 or k141_77_329. Rhea 27822, 27823; KEGG R01287; MetaNetX MNXR95631.
- S-Adenosyl-L-methionine + L-Homocysteine => S-Adenosyl-L-homocysteine + H+ + L-Methionine in the cytosol. Homocysteine S-methyltransferase (EC 2.1.1.10), encoded by k141_0_7 or k141_18_97. Rhea 21820, 21821; KEGG R00650; MetaNetX MNXR100577.
- 5-Methyltetrahydrofolate + L-Homocysteine => H+ + L-Methionine + 5,6,7,8-Tetrahydrofolate in the cytosol. Methionine synthase (EC 2.1.1.13), encoded by k141_18_96 or k141_18_97. Rhea 11172, 11173; KEGG R00946; MetaNetX MNXR101481.
- Hydrogen sulfide + O-Succinyl-L-homoserine <=> L-Homocysteine + Succinate + H+ in the cytosol. O succinylhomoserine lyase  H2S (EC 2.5.1.-, 2.5.1.48), encoded by k141_77_329. Rhea 27826, 27827; KEGG R01288; MetaNetX MNXR104382.
- Hydrogen sulfide + O-Succinyl-L-homoserine <=> H+ + L-Homocysteine + Succinate in the cytosol. O-succinylhomoserine lyase (H2S) (EC 2.5.1.-, 2.5.1.48), encoded by k141_5_40 or k141_77_329. Rhea 27826, 27827; KEGG R01288; MetaNetX MNXR104382.
- L-Methionine Sulfoxide + Reduced thioredoxin => H2O + L-Methionine + Oxidized thioredoxin in the cytosol. L-methionine-S-oxide reductase (EC 1.8.4.13, 1.8.4.14), encoded by k141_13_43 or k141_26_7 or (k141_13_43 and k141_26_7). KEGG R02025; MetaNetX MNXR101484.
- L-methionine-R-sulfoxide + Reduced thioredoxin => H2O + L-Methionine + Oxidized thioredoxin in the cytosol. L-methionine-R-sulfoxide reductase (EC 1.8.4.14), encoded by k141_13_43 or k141_26_7 or (k141_13_43 and k141_26_7). KEGG R07608; MetaNetX MNXR138594.
- L-Cystathionine + H2O => L-Homocysteine + Ammonium + Pyruvate in the cytosol. Cystathionine b-lyase (EC 4.4.1.8), encoded by k141_5_40 or k141_77_329 or k141_81_29 or k141_81_80. Rhea 13965, 13966; KEGG R01286; MetaNetX MNXR96469.
- L-Cysteine + O-Succinyl-L-homoserine => L-Cystathionine + H+ + Succinate in the cytosol. O-succinylhomoserine lyase (L-cysteine) (EC 2.5.1.48), encoded by k141_5_40 or k141_77_329. Rhea 20397, 20398; KEGG R03260; MetaNetX MNXR104380.
- Acetyl-CoA + L-Homoserine => O Acetyl L homoserine + Coenzyme A in the cytosol. Homoserine O trans acetylase (EC 2.3.1.31), encoded by k141_37_13 or k141_77_328 or k141_77_329. Rhea 13701, 13702; KEGG R01776; MetaNetX MNXR100736.
- L-Homoserine + Succinyl-CoA => Coenzyme A + O-Succinyl-L-homoserine in the cytosol. Homoserine O-succinyltransferase (EC 2.3.1.46), encoded by k141_77_328. Rhea 22008, 22009; KEGG R01777; MetaNetX MNXR100741.
- H2O + O-Succinyl-L-homoserine => 2-Oxobutanoate + H+ + Ammonium + Succinate in the cytosol. O succinylhomoserine lyase  elimination   reversible (EC 2.5.1.48, 4.2.99.9), encoded by k141_5_40 or k141_77_329. KEGG R00999; MetaNetX MNXR104384.

Genes: k141_18_23, k141_77_270, k141_77_329, k141_32_45, k141_5_40, k141_76_87, k141_81_29, k141_81_80, k141_71_29, k141_71_48, k141_0_7, k141_18_97, k141_37_13, k141_77_328, k141_33_84, k141_56_49, k141_18_96, k141_13_43, k141_26_7, k141_76_8, k141_6_2

Subsystem: Methionine Metabolism